Cyanoamino acid metabolism in Nocardioides sp. (strain BAA-499 / JS614)
Subsystem of Path2Models BMID000000141618, a genome-scale metabolic model of Nocardioides sp. (strain BAA-499 / JS614). It holds 9 reactions and 11 genes.
The model assigns no subsystems; reactions are grouped by the KEGG pathway of their KEGG reaction, so a group may be only a fragment of its pathway. Arrows are two-way because the pipeline did not curate directions.

reaction | equation | compartment | EC | gene rule | PMID
MNXR2619_i: 5,10-Methylenetetrahydrofolate:glycine hydroxymethyltransferase | (6R)-5,10-methylenetetrahydrofolate + H2O + glycine ⇌ L-serine + (6S)-5,6,7,8-tetrahydrofolate | intracellular | 2.1.2.1 | Noca_2352 or Noca_2307 or MetaCyc_GH4V_2387_MONOMER | -
MNXR41383_i: (5-Glutamyl)-peptide:amino-acid 5-glutamyltransferase | H2O + gamma-Glutamyl-beta-cyanoalanine ⇌ H(+) + 3-cyano-L-alaninate + L-glutamate | intracellular | 2.3.2.2 | Noca_4279 | -
MNXR59575_i: gamma-Glutamyl-beta-aminopropiononitrile amidohydrolase | H2O + gamma-glutamyl-beta-aminopropiononitrile ⇌ β-aminopropionitrile + L-glutamate | intracellular | 2.3.2.2 | Noca_4279 | -
MNXR22682_i: RXN-5341.c | H2O + linamarin ⇌ beta-D-glucose + 2-hydroxy-2-methylpropanenitrile | intracellular | 3.2.1.21 | Noca_3263 or Noca_3917 or Noca_4587 or MetaCyc_GH4V_3308_MONOMER or MetaCyc_GH4V_3966_MONOMER or MetaCyc_GH4V_4642_MONOMER | -
MNXR23958_i: RXN-9674.c | beta-D-glucose + (2R)-2-hydroxy-2-methylbutanenitrile ⇌ lotaustralin + H2O | intracellular | 3.2.1.21 | Noca_3263 or Noca_3917 or Noca_4587 or MetaCyc_GH4V_3308_MONOMER or MetaCyc_GH4V_3966_MONOMER or MetaCyc_GH4V_4642_MONOMER | -
MNXR12066_i: RXN-9588.c | H2O + dhurrin ⇌ beta-D-glucose + (S)-4-hydroxymandelonitrile | intracellular | 3.2.1.-, 3.2.1.21 | Noca_3263 or Noca_3917 or Noca_4587 | -
MNXR8496_i: amygdalin beta-glucosidase | H2O + (R)-amygdalin ⇌ (R)-prunasin + D-glucopyranose | intracellular | 3.2.1.117, 3.2.1.21 | Noca_3263 or Noca_3917 or Noca_4587 | -
MNXR8497_i: (R)-Prunasin beta-D-glucohydrolase | H2O + (R)-prunasin ⇌ mandelonitrile + D-glucopyranose | intracellular | 3.2.1.118, 3.2.1.21 | Noca_3263 or Noca_3917 or Noca_4587 | -
MNXR842_i: L-Asparagine amidohydrolase | NH4(+) + L-aspartate(1-) ⇌ L-asparagine zwitterion + H2O | intracellular | 3.5.1.1, 3.5.1.38, 3.5.5.4 | MetaCyc_GH4V_4254_MONOMER | -